Chlorocyclohexane and chlorobenzene degradation in Rhodopseudomonas palustris (strain BisA53)
Subsystem of Path2Models BMID000000140246, a genome-scale metabolic model of Rhodopseudomonas palustris (strain BisA53). It holds 15 reactions and 6 genes.
The model assigns no subsystems; reactions are grouped by the KEGG pathway of their KEGG reaction, so a group may be only a fragment of its pathway. Arrows are two-way because the pipeline did not curate directions.

- H2O + trans-dienelactone ⇌ H(+) + maleylacetate in the intracellular. 4-carboxymethylenebut-2-en-4-olide lactonohydrolase (EC 3.1.1.45), encoded by RPE_0950 or MetaCyc_GHR9_965_MONOMER.
- H2O + 4-carboxylatomethylenebut-2-en-4-olide ⇌ H(+) + maleylacetate in the intracellular. 4-Carboxymethylenebut-2-en-4-olide lactonohydrolase (EC 3.1.1.45), encoded by RPE_0950 or MetaCyc_GHR9_965_MONOMER.
- Cl(-) + maleylacetate + NAD(+) ⇌ NADH(2-) + 2-chloromaleylacetate in the intracellular. R05355 (EC 1.3.1.32), encoded by RPE_4908.
- H2O + cis-2-chloro-4-carboxylatomethylenebut-2-en-1,4-olide ⇌ H(+) + 2-chloromaleylacetate in the intracellular. R05511 (EC 3.1.1.45), encoded by RPE_0950.
- H(+) + Cl(-) + 2-chloro-3-oxoadipate + 2 NAD(+) ⇌ 2 H(+) + 2 NADH(2-) + 2,5-dichloro-4-oxohex-2-enedioate(2-) in the intracellular. 3-oxoadipate:NAD(P)+ oxidoreductase (EC 1.3.1.32), encoded by RPE_4908.
- H2O + 2,5-dichloro-trans-dienelactone ⇌ H(+) + 2,5-dichloro-4-oxohex-2-enedioate(2-) in the intracellular. 4-carboxymethylenebut-2-en-4-olide lactonohydrolase (EC 3.1.1.45), encoded by RPE_0950.
- H(+) + NADH(2-) + benzene + dioxygen ⇌ cis-1,2-dihydrobenzene-1,2-diol + NAD(+) in the intracellular. benzene,NADH:oxygene 1,2-oxidoreductase (EC 1.14.12.3), encoded by RPE_1676.
- H(+) + Cl(-) + 2 NAD(+) + 2,4-Dichloro-3-oxoadipate ⇌ 2 H(+) + 2 NADH(2-) + 2,3,5-trichloromaleylacetic acid in the intracellular. 2,4-dichloro-3-oxoadipate:NAD+ oxidoreductase (EC 1.3.1.32), encoded by RPE_4908.
- H(+) + Cl(-) + 2 NADP(+) + 2,4-Dichloro-3-oxoadipate ⇌ 2 H(+) + 2 NADPH + 2,3,5-trichloromaleylacetic acid in the intracellular. 2,4-dichloro-3-oxoadipate:NADP+ oxidoreductase (EC 1.3.1.32), encoded by RPE_4908.
- H2O + 2,3,5-Trichlorodienelactone ⇌ H(+) + 2,3,5-trichloromaleylacetic acid in the intracellular. 2,3,5-trichlorodienelactone lactonohydrolase (EC 3.1.1.45), encoded by RPE_0950.
- H2O + Cl(-) + 5-chlorohydroxyquinol + 2 NAD(+) ⇌ H(+) + 2 NADH(2-) + 2,5-dichloro-p-quinol + dioxygen in the intracellular. R05446 (EC 1.14.13.-), encoded by RPE_1676.
- 2 H(+) + 3-chloro-cis,cis-muconate(2-) ⇌ 4-chlorocatechol + dioxygen in the intracellular. R04258 (EC 1.13.11.1), no gene assigned.
- H(+) + glycolate + Cl(-) ⇌ chloroacetate + H2O in the intracellular. Chloroacetic acid halidohydrolase (EC 3.8.1.10, 3.8.1.2, 3.8.1.3, 3.8.1.9), encoded by RPE_2935 or MetaCyc_GHR9_2968_MONOMER.
- H2O + protoanemonin ⇌ H(+) + cis-Acetylacrylate in the intracellular. Protoanemonin lactonohydrolase (EC 3.1.1.45), encoded by RPE_0950.
- H(+) + 3-chloro-cis,cis-muconate(2-) ⇌ (2-chloro-5-oxo-2,5-dihydro-2-furyl)acetate in the intracellular. 2-Chloro-2,5-dihydro-5-oxofuran-2-acetate lyase (decyclizing) (EC 5.5.1.7), no gene assigned.